Gut microbiome atlas model msp_0938: Pentose phosphate pathway
Organism: [Firmicutes] bacterium CAG:536 (metagenomic species pangenome msp_0938)
12 reactions.
The model file names no subsystems; reactions are grouped by the subsystem or pathway that their identifiers have in BiGG, VMH, KEGG or MetaCyc, so a group may be only a fragment of its pathway.

1. ATP:D-ribose 5-phosphotransferase, EC 2.7.1.15
   ATP + D-Ribose => ADP + ribose-5-phosphate  (cytosol)

2. ATP:D-ribose-5-phosphate pyrophosphotransferase, EC 2.7.6.1
   ATP + ribose-5-phosphate => AMP + PRPP  (cytosol)

3. D-Ribose-5-phosphate ketol-isomerase, EC 5.3.1.6
   ribose-5-phosphate <=> D-Ribulose5-phosphate  (cytosol)

4. 6-Phospho-D-gluconate:NADP+ 2-oxidoreductase (decarboxylating), EC 1.1.1.44
   NADP + 6-Phospho-D-gluconate <=> NADPH + CO2 + D-Ribulose5-phosphate  (cytosol)

5. D-Ribulose-5-phosphate 3-epimerase, EC 5.1.3.1
   D-Ribulose5-phosphate <=> D-Xylulose5-phosphate  (cytosol)

6. D-Ribose 1,5-phosphomutase, EC 5.4.2.2, 5.4.2.7
   Ribose 1-phosphate <=> ribose-5-phosphate  (cytosol)

7. beta-D-Glucose:NAD+ 1-oxoreductase, EC 1.1.1.47
   NAD + beta-D-Glucose <=> NADH + H+ + Gluconolactone  (cytosol)

8. beta-D-Glucose:NADP+ 1-oxoreductase, EC 1.1.1.47
   NADP + beta-D-Glucose <=> NADPH + H+ + Gluconolactone  (cytosol)

9. 2-Deoxy-D-ribose 1-phosphate 1,5-phosphomutase, EC 5.4.2.7
   deoxyribose-1-phosphate <=> deoxyribose-5-phosphate  (cytosol)

10. 2-Deoxy-D-ribose-5-phosphate acetaldehyde-lyase, EC 4.1.2.4
   deoxyribose-5-phosphate <=> Acetaldehyde + Glyceraldehyde3-phosphate  (cytosol)

11. Sedoheptulose-7-phosphate:D-glyceraldehyde-3-phosphate, EC 2.2.1.1
   Glyceraldehyde3-phosphate + Sedoheptulose7-phosphate => ribose-5-phosphate + D-Xylulose5-phosphate  (cytosol)

12. glycerate kinase, EC 2.7.1.31
   ATP + Glycerate => ADP + 2-Phospho-D-glycerate  (cytosol)